nanno_CCMP537_ori (svooss/iSO1949_N_oceanica-GEM): CO2 fixation
Organism: an organism or community that the file does not name
10 reactions and 9 genes.

1. acetyl-CoA synthetase (ACS), EC 6.2.1.1
   Acetate + ATP + CoA -> Acetyl-CoA + AMP + Diphosphate  (cytoplasm)
   Genes: evm.model.NODE_611_length_17596_cov_38.634293.6 or NSV4U000569.m.15014

2. malate dehydrogenase, chloroplast (MDHh), EC 1.1.1.299, 1.1.1.37
   H+ + NADH + Oxaloacetate <-> L-Malate + NAD+  (H)
   Genes: evm.model.NODE_19565_length_3302_cov_47.108723.3

3. malate dehydrogenase, mitochondrial (MDHm), EC 1.1.1.299, 1.1.1.37
   H+ + NADH + Oxaloacetate <-> L-Malate + NAD+  (mitochondrion)
   Genes: evm.model.NODE_13541_length_57368_cov_30.726921.13

4. fumarate hydratase (FUMm), EC 4.2.1.2
   Fumarate + H2O <-> L-Malate  (mitochondrion)
   Genes: evm.model.NODE_7530_length_125968_cov_28.826210.11

5. malate dehydrogenase (NAD) (MDHx)
   H+ + NADH + Oxaloacetate <-> L-Malate + NAD+  (peroxisome)
   Genes: evm.model.NODE_19565_length_3302_cov_47.108723.3

6. Aconitate hydratase, mitochondrial (ACONTm), EC 4.2.1.3
   Citrate <-> Isocitrate  (mitochondrion)
   Genes: evm.model.NODE_7530_length_125968_cov_28.826210.14

7. isocitrate dehydrogenase (NADP) (ICDH)
   Isocitrate + NADP+ <-> 2-Oxoglutarate + CO2 + NADPH  (cytoplasm)
   Genes: NSV4U000072.m.13948

8. Isocitrate dehydrogenase (NADP+), reversible (ICDHhr), EC 1.1.1.42
   Isocitrate + NADP+ <-> 2-Oxoglutarate + CO2 + NADPH  (H)
   Genes: NSV4U000072.m.13948

9. succinyl-CoA ligase (ADP-forming) (SUCLm), EC 6.2.1.5
   ATP + CoA + H+ + Succinate <-> ADP + Phosphate + Succinyl-CoA  (mitochondrion)
   Genes: evm.model.NODE_992_length_13042_cov_28.418264.3 and NSV4U005107.m.22475

10. Pyruvate synthase (PYRShi), EC 1.2.7.1, 1.2.7.11
   Acetyl-CoA + CO2 + 2 Reduced ferredoxin -> CoA + 2 Oxidized ferredoxin + 3 H+ + Pyruvate  (H)